One subsystem of wMC1 (hongzhonglu/digital_cell_course), a genome-scale metabolic model of Saccharomyces cerevisiae S288C: 84 reactions and 60 genes.
The model file names no subsystems; reactions are grouped by the subsystem or pathway that their identifiers have in BiGG, VMH, KEGG or MetaCyc, so a group may be only a fragment of its pathway.

- 3-methyl-2-oxobutanoate + H+ -> pmet_r_0062 in the cytoplasm. 3-methyl-2-oxobutanoate decarboxylase (arm), encoded by PDC6 [YGR087C] or PDC1 [YLR044C] or PDC5 [YLR134W].
- (S)-3-methyl-2-oxopentanoate + H+ -> pmet_r_0064 in the cytoplasm. 3-methyl-2-oxopentanoate decarboxylase (arm), encoded by THI3 [YDL080C] or PDC6 [YGR087C] or PDC1 [YLR044C] or PDC5 [YLR134W].
- 4-methyl-2-oxopentanoate + H+ + 3.26797e-05 prot_Q07471 -> 3-methylbutanal + CO2 in the cytoplasm. 4-methyl-2-oxopentanoate decarboxylase (No1), encoded by THI3 [YDL080C].
- 3-methylbutanal + H+ + NADH -> pmet_r_0179 in the cytoplasm. aldehyde dehydrogenase (isoamyl alcohol, NAD) (arm), encoded by ADH5 [YBR145W] or SFA1 [YDL168W] or ADH1 [YOL086C].
- 3-methylbutanal + H+ + NADPH -> pmet_r_0181 in the cytoplasm. aldehyde dehydrogenase (isoamyl alcohol, NADP) (arm), encoded by ADH7 [YCR105W] or ADH6 [YMR318C].
- acetate [nucleus] + ATP [nucleus] + CoA [nucleus] + 4.45157e-06 prot_P52910 [cytoplasm] -> acetyl-CoA [nucleus] + AMP [nucleus] + diphosphate [nucleus]. acetyl-CoA synthetase nuclear (No1), encoded by ACS2 [YLR153C].
- ethanol + NAD + 1.9425e-06 prot_P00331 -> acetaldehyde + H+ + NADH in the cytoplasm. alcohol dehydrogenase (ethanol to acetaldehyde) (No1), encoded by ADH2 [YMR303C].
- 2 acetaldehyde -> pmet_r_0095 in the cytoplasm. acetaldehyde condensation (arm), encoded by PDC6 [YGR087C] or PDC1 [YLR044C] or PDC5 [YLR134W].
- acetaldehyde + H2O + NADP(+) + 1.26263e-05 prot_P54115 -> acetate + 2 H+ + NADPH in the cytoplasm. aldehyde dehydrogenase (acetaldehyde, NADP) (No1), encoded by ALD6 [YPL061W].
- acetate + ATP + CoA -> pmet_r_0112 in the cytoplasm. acetyl-CoA synthetase (arm), encoded by ACS1 [YAL054C] or ACS2 [YLR153C].
- acetaldehyde + H+ + pyruvate -> pmet_r_0960 in the cytoplasm. pyruvate decarboxylase (acetoin-forming) (arm), encoded by PDC6 [YGR087C] or PDC1 [YLR044C] or PDC5 [YLR134W].
- acetaldehyde + H+ + NADH -> pmet_r_2115 in the cytoplasm. alcohol dehydrogenase, (acetaldehyde to ethanol) (arm), encoded by ADH5 [YBR145W] or ADH1 [YOL086C].
- acetaldehyde + H2O + NAD -> pmet_r_2116 in the cytoplasm. acetaldehyde dehydrogenase (arm), encoded by HFD1 [YMR110C] or ALD2 [YMR170C] or ALD5 [YER073W] or ALD4 [YOR374W].
- acetaldehyde + H+ + NADH -> pmet_r_0165 in the mitochondrion. mitochondrial alcohol dehydrogenase (arm), encoded by ADH4 [YGL256W] or ADH3 [YMR083W].
- 2-methylbutanal + H+ + NADH -> pmet_r_0166 in the cytoplasm. aldehyde dehydrogenase (2-methylbutanol, NAD) (arm), encoded by ADH5 [YBR145W] or SFA1 [YDL168W] or ADH1 [YOL086C].
- 2-methylbutanal + H+ + NADH -> pmet_r_0167 in the mitochondrion. aldehyde dehydrogenase (2-methylbutanol, NAD) (arm), encoded by ADH4 [YGL256W] or ADH3 [YMR083W].
- 2-methylbutanal + H+ + NADPH -> pmet_r_0168 in the cytoplasm. aldehyde dehydrogenase (2-methylbutanol, NADP) (arm), encoded by ADH7 [YCR105W] or YPR1 [YDR368W] or ADH6 [YMR318C].
- H+ + NADH + phenylacetaldehyde -> pmet_r_0169 in the cytoplasm. aldehyde dehydrogenase (2-phenylethanol, NAD) (arm), encoded by ADH5 [YBR145W] or SFA1 [YDL168W] or ADH1 [YOL086C].
- H+ + NADH + phenylacetaldehyde -> pmet_r_0170 in the mitochondrion. aldehyde dehydrogenase (2-phenylethanol, NAD) (arm), encoded by ADH4 [YGL256W] or ADH3 [YMR083W].
- H+ + NADPH + phenylacetaldehyde -> pmet_r_0171 in the cytoplasm. aldehyde dehydrogenase (2-phenylethanol, NADP) (arm), encoded by ADH7 [YCR105W] or ADH6 [YMR318C].
- 3-aminopropanal + H2O + NAD -> pmet_r_0172 in the cytoplasm. aldehyde dehydrogenase (3-aminopropanal, NAD) (arm), encoded by HFD1 [YMR110C] or ALD3 [YMR169C] or ALD2 [YMR170C].
- acetaldehyde [mitochondrion] + H2O [mitochondrion] + NAD [mitochondrion] + 7.73754e-06 prot_P46367 [cytoplasm] -> acetate [mitochondrion] + 2 H+ [mitochondrion] + NADH [mitochondrion]. aldehyde dehydrogenase (acetylaldehyde, NAD) (No1), encoded by ALD4 [YOR374W].
- acetate [mitochondrion] + ATP [mitochondrion] + CoA [mitochondrion] + 4.45157e-06 prot_Q01574 [cytoplasm] -> acetyl-CoA [mitochondrion] + AMP [mitochondrion] + diphosphate [mitochondrion]. acetyl-CoA synthetase (No1), encoded by ACS1 [YAL054C].
- acetaldehyde + H2O + NADP(+) -> pmet_r_0175 in the mitochondrion. aldehyde dehydrogenase (acetylaldehyde, NADP) (arm), encoded by ALD5 [YER073W] or ALD4 [YOR374W].
- H2O [mitochondrion] + indol-3-ylacetaldehyde [mitochondrion] + NAD [mitochondrion] + 3.90851e-06 prot_P46367 [cytoplasm] -> 2 H+ [mitochondrion] + indole-3-acetate [mitochondrion] + NADH [mitochondrion]. aldehyde dehydrogenase (indole-3-acetaldehyde, NAD) (No1), encoded by ALD4 [YOR374W].
- H2O + indol-3-ylacetaldehyde + NADP(+) + 1.26263e-05 prot_P54115 -> 2 H+ + indole-3-acetate + NADPH in the cytoplasm. aldehyde dehydrogenase (indole-3-acetaldehyde, NADP) (No1), encoded by ALD6 [YPL061W].
- H2O + indol-3-ylacetaldehyde + NADP(+) -> pmet_r_0178 in the mitochondrion. aldehyde dehydrogenase (indole-3-acetaldehyde, NADP) (arm), encoded by ALD5 [YER073W] or ALD4 [YOR374W].
- 3-methylbutanal + H+ + NADH -> pmet_r_0180 in the mitochondrion. aldehyde dehydrogenase (isoamyl alcohol, NAD) (arm), encoded by ADH4 [YGL256W] or ADH3 [YMR083W].
- H+ + isobutyraldehyde + NADH -> pmet_r_0182 in the cytoplasm. aldehyde dehydrogenase (isobutyl alcohol, NAD) (arm), encoded by ADH5 [YBR145W] or SFA1 [YDL168W] or ADH1 [YOL086C].
- H+ + isobutyraldehyde + NADH -> pmet_r_0183 in the mitochondrion. aldehyde dehydrogenase (isobutyl alcohol, NAD) (arm), encoded by ADH4 [YGL256W] or ADH3 [YMR083W].
- H+ + isobutyraldehyde + NADPH -> pmet_r_0184 in the cytoplasm. aldehyde dehydrogenase (isobutyl alcohol, NADP) (arm), encoded by ADH7 [YCR105W] or ADH6 [YMR318C].
- H2O + NAD + phenylacetaldehyde -> pmet_r_0185 in the cytoplasm. aldehyde dehydrogenase (phenylacetaldehyde, NAD) (arm), encoded by ALD3 [YMR169C] or ALD2 [YMR170C].
- H+ + indol-3-ylacetaldehyde + NADH -> pmet_r_0186 in the cytoplasm. aldehyde dehydrogenase (tryptophol, NAD) (arm), encoded by ADH5 [YBR145W] or SFA1 [YDL168W] or ADH1 [YOL086C].
- H+ + indol-3-ylacetaldehyde + NADH -> pmet_r_0187 in the mitochondrion. aldehyde dehydrogenase (tryptophol, NAD) (arm), encoded by ADH4 [YGL256W] or ADH3 [YMR083W].
- 4-aminobutanal [mitochondrion] + H2O [mitochondrion] + NAD [mitochondrion] + 3.90851e-06 prot_P46367 [cytoplasm] -> gamma-aminobutyrate [mitochondrion] + 2 H+ [mitochondrion] + NADH [mitochondrion]. Aminobutyraldehyde dehydrogenase (No1), encoded by ALD4 [YOR374W].
- 2-phospho-D-glyceric acid -> pmet_r_0366 in the cytoplasm. enolase (arm), encoded by ERR2 [YPL281C] or ENO1 [YGR254W] or ENO2 [YHR174W] or ERR3 [YMR323W] or ERR1 [YOR393W].
- formaldehyde + glutathione + NAD + 0.000217014 prot_P32771 -> H+ + NADH + S-formylglutathione in the cytoplasm. formaldehyde dehydrogenase (No1), encoded by SFA1 [YDL168W].
- L-glycine [mitochondrion] + NAD [mitochondrion] + THF [mitochondrion] + 1.6898e-07 prot_P39726 [cytoplasm] + 1.6898e-07 prot_P48015 [cytoplasm] + 1.6898e-07 prot_P09624 [cytoplasm] + 1.6898e-07 prot_P49095 [cytoplasm] -> 5,10-methylenetetrahydrofolate [mitochondrion] + ammonium [mitochondrion] + CO2 [mitochondrion] + NADH [mitochondrion]. glycine cleavage system (No1), encoded by GCV3 [YAL044C] and GCV1 [YDR019C] and LPD1 [YFL018C] and GCV2 [YMR189W].
- H+ [mitochondrion] + L-glycine [mitochondrion] + lipoamide [mitochondrion] + 4.28009e-07 prot_P39726 [cytoplasm] + 4.28009e-07 prot_P48015 [cytoplasm] + 4.28009e-07 prot_P09624 [cytoplasm] + 4.28009e-07 prot_P49095 [cytoplasm] -> CO2 [mitochondrion] + S(8)-aminomethyldihydrolipoamide [mitochondrion]. glycine-cleavage complex (lipoamide) (No1), encoded by GCV3 [YAL044C] and GCV1 [YDR019C] and LPD1 [YFL018C] and GCV2 [YMR189W].
- S(8)-aminomethyldihydrolipoamide [mitochondrion] + THF [mitochondrion] + 1.6898e-07 prot_P39726 [cytoplasm] + 1.6898e-07 prot_P48015 [cytoplasm] + 1.6898e-07 prot_P09624 [cytoplasm] + 1.6898e-07 prot_P49095 [cytoplasm] -> 5,10-methylenetetrahydrofolate [mitochondrion] + ammonium [mitochondrion] + dihydrolipoamide [mitochondrion]. glycine-cleavage system (lipoamide) (No1), encoded by GCV3 [YAL044C] and GCV1 [YDR019C] and LPD1 [YFL018C] and GCV2 [YMR189W].
- dihydrolipoamide + NAD -> pmet_r_0505 in the mitochondrion. glycine-cleavage complex (lipoamide) (arm), encoded by (GCV3 [YAL044C] and GCV1 [YDR019C] and LPD1 [YFL018C] and GCV2 [YMR189W]) or (KGD2 [YDR148C] and LPD1 [YFL018C] and KGD1 [YIL125W]).
- ATP + D-fructose -> pmet_r_0533 in the cytoplasm. hexokinase (D-fructose:ATP) (arm), encoded by NGK1 [YLR446W] or HXK1 [YFR053C] or HXK2 [YGL253W].
- ATP + D-glucose -> pmet_r_0534 in the cytoplasm. hexokinase (D-glucose:ATP) (arm), encoded by NGK1 [YLR446W] or GLK1 [YCL040W] or HXK1 [YFR053C] or HXK2 [YGL253W].
- ATP + D-mannose -> pmet_r_0535 in the cytoplasm. hexokinase (D-mannose:ATP) (arm), encoded by NGK1 [YLR446W] or HXK1 [YFR053C] or HXK2 [YGL253W].
- H+ + indole-3-pyruvate -> pmet_r_0567 in the cytoplasm. indole-3-pyruvate decarboxylase (arm), encoded by PDC6 [YGR087C] or PDC1 [YLR044C] or PDC5 [YLR134W].
- 2-oxoglutarate [mitochondrion] + H+ [mitochondrion] + lipoamide [mitochondrion] + 9.99201e-06 prot_P09624 [cytoplasm] + 9.99201e-06 prot_P19262 [cytoplasm] + 9.99201e-06 prot_P20967 [cytoplasm] -> CO2 [mitochondrion] + S(8)-succinyldihydrolipoamide [mitochondrion]. oxoglutarate dehydrogenase (lipoamide) (No1), encoded by KGD1 [YIL125W] and KGD2 [YDR148C] and LPD1 [YFL018C].
- CoA [mitochondrion] + S(8)-succinyldihydrolipoamide [mitochondrion] + 9.99201e-06 prot_P09624 [cytoplasm] + 9.99201e-06 prot_P19262 [cytoplasm] + 9.99201e-06 prot_P20967 [cytoplasm] -> dihydrolipoamide [mitochondrion] + succinyl-CoA [mitochondrion]. oxoglutarate dehydrogenase (dihydrolipoamide S-succinyltransferase) (No1), encoded by KGD1 [YIL125W] and KGD2 [YDR148C] and LPD1 [YFL018C].
- ATP + oxaloacetate + 4.48029e-06 prot_P10963 -> ADP + CO2 + phosphoenolpyruvate in the cytoplasm. phosphoenolpyruvate carboxykinase (No1), encoded by PCK1 [YKR097W].
- ADP + H+ + phosphoenolpyruvate -> pmet_r_0962 in the cytoplasm. pyruvate kinase (arm), encoded by CDC19 [YAL038W] or PYK2 [YOR347C].
- H2O + phosphoenolpyruvate -> pmet_r_0366_REV in the cytoplasm. enolase (reversible) (arm), encoded by ERR2 [YPL281C] or ENO1 [YGR254W] or ENO2 [YHR174W] or ERR3 [YMR323W] or ERR1 [YOR393W].
- alpha-D-ribose 1-phosphate(2-) -> pmet_r_0907 in the cytoplasm. phosphopentomutase (arm), encoded by PGM1 [YKL127W] or PGM2 [YMR105C] or PRM15 [YMR278W].
- H+ + pyruvate -> pmet_r_0959 in the cytoplasm. pyruvate decarboxylase (arm), encoded by PDC6 [YGR087C] or PDC1 [YLR044C] or PDC5 [YLR134W].
- CoA [mitochondrion] + NAD [mitochondrion] + pyruvate [mitochondrion] + 3.97393e-06 prot_P09624 [cytoplasm] + 3.97393e-06 prot_P32473 [cytoplasm] + 3.97393e-06 prot_P16387 [cytoplasm] + 3.97393e-06 prot_P16451 [cytoplasm] + 3.97393e-06 prot_P12695 [cytoplasm] -> acetyl-CoA [mitochondrion] + CO2 [mitochondrion] + NADH [mitochondrion]. pyruvate dehydrogenase (No1), encoded by PDB1 [YBR221C] and PDA1 [YER178W] and LPD1 [YFL018C] and PDX1 [YGR193C] and LAT1 [YNL071W].
- 5,10-methenyl-THF [mitochondrion] + H2O [mitochondrion] + 1.6898e-07 prot_P39726 [cytoplasm] + 1.6898e-07 prot_P48015 [cytoplasm] + 1.6898e-07 prot_P09624 [cytoplasm] + 1.6898e-07 prot_P49095 [cytoplasm] -> 5-formyltetrahydrofolic acid [mitochondrion] + H+ [mitochondrion]. tetrahydrofolate aminomethyltransferase (No1), encoded by GCV3 [YAL044C] and GCV1 [YDR019C] and LPD1 [YFL018C] and GCV2 [YMR189W].
- D-glucose 1-phosphate -> pmet_r_0888_REV in the cytoplasm. phosphoglucomutase (reversible) (arm), encoded by PGM2 [YMR105C] or PGM1 [YKL127W].
- 2-phospho-D-glyceric acid -> pmet_r_0893_REV in the cytoplasm. phosphoglycerate mutase (reversible) (arm), encoded by YOR283W or GPM1 [YKL152C].
- ribose-5-phosphate -> pmet_r_0907_REV in the cytoplasm. phosphopentomutase (reversible) (arm), encoded by PGM1 [YKL127W] or PGM2 [YMR105C] or PRM15 [YMR278W].
- D-fructose 1-phosphate -> D-glyceraldehyde + dihydroxyacetone phosphate in the cytoplasm. D-fructose 1-phosphate D-glyceraldehyde-3-phosphate-lyase (No1), encoded by FBA1 [YKL060C].
- D-glyceraldehyde + dihydroxyacetone phosphate -> D-fructose 1-phosphate in the cytoplasm. D-fructose 1-phosphate D-glyceraldehyde-3-phosphate-lyase (reversible) (No1), encoded by FBA1 [YKL060C].
- dihydroxyacetone phosphate + 3.20667e-08 prot_P00942 -> glyceraldehyde 3-phosphate in the cytoplasm. triose-phosphate isomerase (No1), encoded by TPI1 [YDR050C].
- glyceraldehyde 3-phosphate + NAD + phosphate -> pmet_r_0486 in the cytoplasm. glyceraldehyde-3-phosphate dehydrogenase (arm), encoded by TDH3 [YGR192C] or TDH1 [YJL052W] or TDH2 [YJR009C].
- dihydroxyacetone phosphate + glyceraldehyde 3-phosphate + 8.54701e-06 prot_P14540 -> D-fructose 1,6-bisphosphate in the cytoplasm. fructose-bisphosphate aldolase (reversible) (No1), encoded by FBA1 [YKL060C].
- D-fructose 1,6-bisphosphate + H2O + 3.98533e-06 prot_P09201 -> D-fructose 6-phosphate + phosphate in the cytoplasm. fructose-bisphosphatase (No1), encoded by FBP1 [YLR377C].
- ATP + D-fructose 6-phosphate -> pmet_r_0886 in the cytoplasm. phosphofructokinase (arm), encoded by PFK2 [YMR205C] or (PFK1 [YGR240C] and PFK2 [YMR205C]).
- D-fructose 6-phosphate + 4.05515e-07 prot_P12709 -> D-glucose 6-phosphate in the cytoplasm. glucose-6-phosphate isomerase (reversible) (No1), encoded by PGI1 [YBR196C].
- D-glucose 6-phosphate + 4.05515e-07 prot_P12709 -> D-fructose 6-phosphate in the cytoplasm. glucose-6-phosphate isomerase (No1), encoded by PGI1 [YBR196C].
- D-glucose 6-phosphate -> pmet_r_0888 in the cytoplasm. phosphoglucomutase (arm), encoded by PGM2 [YMR105C] or PGM1 [YKL127W].
- D-fructose 1,6-bisphosphate + 8.54701e-06 prot_P14540 -> dihydroxyacetone phosphate + glyceraldehyde 3-phosphate in the cytoplasm. fructose-bisphosphate aldolase (No1), encoded by FBA1 [YKL060C].
- D-erythrose 4-phosphate + dihydroxyacetone phosphate -> sedoheptulose 1,7-bisphosphate in the cytoplasm. sedoheptulose 1,7-bisphosphate D-glyceraldehyde-3-phosphate-lyase (reversible) (No1), encoded by FBA1 [YKL060C].
- sedoheptulose 1,7-bisphosphate -> D-erythrose 4-phosphate + dihydroxyacetone phosphate in the cytoplasm. sedoheptulose 1,7-bisphosphate D-glyceraldehyde-3-phosphate-lyase (No1), encoded by FBA1 [YKL060C].
- sedoheptulose 1,7-bisphosphate + 6.61376e-05 prot_P36136 -> phosphate + sedoheptulose 7-phosphate in the cytoplasm. sedoheptulose bisphosphatase (No1), encoded by SHB17 [YKR043C].
- ATP + sedoheptulose 7-phosphate -> pmet_r_0887 in the cytoplasm. phosphofructokinase (s7p) (arm), encoded by PFK2 [YMR205C] or (PFK1 [YGR240C] and PFK2 [YMR205C]).
- glyceraldehyde 3-phosphate + 3.20667e-08 prot_P00942 -> dihydroxyacetone phosphate in the cytoplasm. triose-phosphate isomerase (reversible) (No1), encoded by TPI1 [YDR050C].
- 1,3-bisphospho-D-glycerate + 4.82253e-07 prot_P00950 -> 2,3-bisphospho-D-glyceric acid + H+ in the cytoplasm. diphosphoglyceromutase (No1), encoded by GPM1 [YKL152C].
- 2,3-bisphospho-D-glyceric acid + H+ + 4.82253e-07 prot_P00950 -> 1,3-bisphospho-D-glycerate in the cytoplasm. diphosphoglyceromutase (reversible) (No1), encoded by GPM1 [YKL152C].
- 1,3-bisphospho-D-glycerate + ADP + 5.17566e-07 prot_P00560 -> 3-phosphonato-D-glycerate(3-) + ATP in the cytoplasm. phosphoglycerate kinase (No1), encoded by PGK1 [YCR012W].
- 3-phosphonato-D-glycerate(3-) -> pmet_r_0893 in the cytoplasm. phosphoglycerate mutase (arm), encoded by YOR283W or GPM1 [YKL152C].
- 3-phosphonato-D-glycerate(3-) + ATP + 5.17566e-07 prot_P00560 -> 1,3-bisphospho-D-glycerate + ADP in the cytoplasm. phosphoglycerate kinase (reversible) (No1), encoded by PGK1 [YCR012W].
- 1,3-bisphospho-D-glycerate + H+ + NADH -> pmet_r_0486_REV in the cytoplasm. glyceraldehyde-3-phosphate dehydrogenase (reversible) (arm), encoded by TDH3 [YGR192C] or TDH1 [YJL052W] or TDH2 [YJR009C].
- H+ [mitochondrion] + L-glycine [mitochondrion] + lipoylprotein [mitochondrion] + 1.6898e-07 prot_P39726 [cytoplasm] + 1.6898e-07 prot_P48015 [cytoplasm] + 1.6898e-07 prot_P09624 [cytoplasm] + 1.6898e-07 prot_P49095 [cytoplasm] -> CO2 [mitochondrion] + S(8)-aminomethyldihydrolipoylprotein [mitochondrion]. glycine-cleavage complex (lipoylprotein) (No1), encoded by GCV3 [YAL044C] and GCV1 [YDR019C] and LPD1 [YFL018C] and GCV2 [YMR189W].
- S(8)-aminomethyldihydrolipoylprotein [mitochondrion] + THF [mitochondrion] + 1.6898e-07 prot_P39726 [cytoplasm] + 1.6898e-07 prot_P48015 [cytoplasm] + 1.6898e-07 prot_P09624 [cytoplasm] + 1.6898e-07 prot_P49095 [cytoplasm] -> 5,10-methylenetetrahydrofolate [mitochondrion] + ammonium [mitochondrion] + dihydrolipoylprotein [mitochondrion]. glycine-cleavage complex (lipoylprotein) (No1), encoded by GCV3 [YAL044C] and GCV1 [YDR019C] and LPD1 [YFL018C] and GCV2 [YMR189W].
- dihydrolipoylprotein [mitochondrion] + NAD [mitochondrion] + 1.6898e-07 prot_P39726 [cytoplasm] + 1.6898e-07 prot_P48015 [cytoplasm] + 1.6898e-07 prot_P09624 [cytoplasm] + 1.6898e-07 prot_P49095 [cytoplasm] -> H+ [mitochondrion] + lipoylprotein [mitochondrion] + NADH [mitochondrion]. glycine-cleavage complex (lipoylprotein) (No1), encoded by GCV3 [YAL044C] and GCV1 [YDR019C] and LPD1 [YFL018C] and GCV2 [YMR189W].
- UDP-D-glucose + 6.80828e-06 prot_P04397 -> UDP-D-galactose in the cytoplasm. UDPglucose 4-epimerase (No1), encoded by GAL10 [YBR019C].
- UDP-D-galactose + 6.80828e-06 prot_P04397 -> UDP-D-glucose in the cytoplasm. UDPglucose 4-epimerase (reversible) (No1), encoded by GAL10 [YBR019C].

Genes: PDC6, PDC1, PDC5, THI3, ACS1, ACS2, ADH2, ADH4, ADH3, ADH5, SFA1, ADH1, ADH7, YPR1, ADH6, HFD1, ALD3, ALD2, ALD6, ALD4, ALD5, FBA1, GPM1, ERR2, ENO1, ENO2, ERR3, ERR1, FBP1, PGI1, TDH3, TDH1, TDH2, GCV3, GCV1, LPD1, GCV2, KGD2, KGD1, NGK1, HXK1, HXK2, GLK1, PCK1, PFK2, PFK1, PGM2, PGM1, PGK1, YOR283W, PRM15, PDB1, PDA1, PDX1, LAT1, CDC19, PYK2, TPI1, GAL10, SHB17

Subsystem: Gluconeogenesis